bin_41 (msysbio/microbetag): Fatty acid elongation
Organism: an organism or community that the file does not name
18 reactions and 18 genes.
The model file names no subsystems; reactions are grouped by the subsystem or pathway that their identifiers have in BiGG, VMH, KEGG or MetaCyc, so a group may be only a fragment of its pathway.

- (S)-3-Hydroxyhexadecanoyl-CoA + NAD ⇌ 3-Oxopalmitoyl-CoA + NADH + H+ in the cytosol. (S)-3-Hydroxyhexadecanoyl-CoA:NAD+ oxidoreductase (EC 1.1.1.211, 1.1.1.35), encoded by bin_41.peg.2259.
- Myristoyl-CoA + Acetyl-CoA ⇌ CoA + 3-Oxopalmitoyl-CoA in the cytosol. myristoyl-CoA:acetylCoA C-myristoyltransferase (EC 2.3.1.155, 2.3.1.16), encoded by bin_41.peg.2260 or bin_41.peg.6860 or bin_41.peg.4213 or bin_41.peg.2657 or bin_41.peg.6200 or bin_41.peg.3521.
- Hexanoyl-CoA + Acetyl-CoA ⇌ 3-Oxooctanoyl-CoA + CoA in the cytosol. Hexanoyl-CoA:acetyl-CoA C-acyltransferase (EC 2.3.1.16), encoded by bin_41.peg.2260 or bin_41.peg.6860 or bin_41.peg.4213 or bin_41.peg.2657 or bin_41.peg.6200 or bin_41.peg.3521.
- NAD + (S)-Hydroxyoctanoyl-CoA ⇌ NADH + H+ + 3-Oxooctanoyl-CoA in the cytosol. (S)-Hydroxyoctanoyl-CoA:NAD+ oxidoreductase (EC 1.1.1.211, 1.1.1.35), encoded by bin_41.peg.2259.
- (S)-Hydroxydecanoyl-CoA ⇌ (2E)-Decenoyl-CoA + H2O in the cytosol. (S)-Hydroxydecanoyl-CoA hydro-lyase (EC 4.2.1.17, 4.2.1.74), encoded by bin_41.peg.2649 or bin_41.peg.1656 or bin_41.peg.6150 or bin_41.peg.6931 or bin_41.peg.420 or bin_41.peg.3881 or bin_41.peg.7739 or bin_41.peg.7644 or bin_41.peg.1598 or bin_41.peg.223.
- (S)-3-Hydroxydodecanoyl-CoA ⇌ H2O + (2E)-Dodecenoyl-CoA in the cytosol. (S)-3-Hydroxydodecanoyl-CoA hydro-lyase (EC 4.2.1.17, 4.2.1.74), encoded by bin_41.peg.2649 or bin_41.peg.1656 or bin_41.peg.6150 or bin_41.peg.6931 or bin_41.peg.420 or bin_41.peg.3881 or bin_41.peg.7739 or bin_41.peg.7644 or bin_41.peg.1598 or bin_41.peg.223.
- (S)-3-Hydroxytetradecanoyl-CoA + NAD ⇌ 3-Oxotetradecanoyl-CoA + NADH + H+ in the cytosol. (S)-3-Hydroxytetradecanoyl-CoA:NAD+ oxidoreductase (EC 1.1.1.211, 1.1.1.35), encoded by bin_41.peg.2259.
- Acetyl-CoA + Lauroyl-CoA ⇌ CoA + 3-Oxotetradecanoyl-CoA in the cytosol. Lauroyl-CoA:acetyl-CoA C-acyltransferase (EC 2.3.1.16), encoded by bin_41.peg.2260 or bin_41.peg.6860 or bin_41.peg.4213 or bin_41.peg.2657 or bin_41.peg.6200 or bin_41.peg.3521 or bin_41.peg.2260 or bin_41.peg.6860 or bin_41.peg.4213 or bin_41.peg.2657 or bin_41.peg.6200 or bin_41.peg.3521.
- (S)-3-Hydroxyhexadecanoyl-CoA ⇌ (2E)-Hexadecenoyl-CoA + H2O in the cytosol. (S)-3-Hydroxyhexadecanoyl-CoA hydro-lyase (EC 4.2.1.17, 4.2.1.74), encoded by bin_41.peg.2649 or bin_41.peg.1656 or bin_41.peg.6150 or bin_41.peg.6931 or bin_41.peg.420 or bin_41.peg.3881 or bin_41.peg.7739 or bin_41.peg.7644 or bin_41.peg.1598 or bin_41.peg.223.
- NAD + (S)-Hydroxydecanoyl-CoA ⇌ 3-Oxodecanoyl-CoA + NADH + H+ in the cytosol. (S)-Hydroxydecanoyl-CoA:NAD+ oxidoreductase (EC 1.1.1.211, 1.1.1.35), encoded by bin_41.peg.2259.
- Acetyl-CoA + Octanoyl-CoA ⇌ CoA + 3-Oxodecanoyl-CoA in the cytosol. Octanoyl-CoA:acetyl-CoA C-acyltransferase (EC 2.3.1.16), encoded by bin_41.peg.2260 or bin_41.peg.6860 or bin_41.peg.4213 or bin_41.peg.2657 or bin_41.peg.6200 or bin_41.peg.3521 or bin_41.peg.2260 or bin_41.peg.6860 or bin_41.peg.4213 or bin_41.peg.2657 or bin_41.peg.6200 or bin_41.peg.3521.
- (S)-Hydroxyoctanoyl-CoA ⇌ H2O + (2E)-Octenoyl-CoA in the cytosol. (S)-Hydroxyoctanoyl-CoA hydro-lyase (EC 4.2.1.17, 4.2.1.74), encoded by bin_41.peg.2649 or bin_41.peg.1656 or bin_41.peg.6150 or bin_41.peg.6931 or bin_41.peg.420 or bin_41.peg.3881 or bin_41.peg.7739 or bin_41.peg.7644 or bin_41.peg.1598 or bin_41.peg.223.
- Acetyl-CoA + Decanoyl-CoA ⇌ 3-Oxododecanoyl-CoA + CoA in the cytosol. Decanoyl-CoA:acetyl-CoA C-acyltransferase (EC 2.3.1.16), encoded by bin_41.peg.2260 or bin_41.peg.6860 or bin_41.peg.4213 or bin_41.peg.2657 or bin_41.peg.6200 or bin_41.peg.3521 or bin_41.peg.2260 or bin_41.peg.6860 or bin_41.peg.4213 or bin_41.peg.2657 or bin_41.peg.6200 or bin_41.peg.3521.
- NAD + (S)-3-Hydroxydodecanoyl-CoA ⇌ NADH + H+ + 3-Oxododecanoyl-CoA in the cytosol. (S)-3-Hydroxydodecanoyl-CoA:NAD+ oxidoreductase (EC 1.1.1.211, 1.1.1.35), encoded by bin_41.peg.2259.
- (S)-Hydroxyhexanoyl-CoA + NAD ⇌ 3-Oxohexanoyl-CoA + NADH + H+ in the cytosol. (S)-Hydroxyhexanoyl-CoA:NAD+ oxidoreductase (EC 1.1.1.211, 1.1.1.35), encoded by bin_41.peg.2259 or bin_41.peg.2584.
- Acetyl-CoA + Butyryl-CoA ⇌ CoA + 3-Oxohexanoyl-CoA in the cytosol. butanoyl-CoA:acetyl-CoA C-butanoyltransferase (EC 2.3.1.16, 2.3.1.9), encoded by bin_41.peg.2260 or bin_41.peg.6860 or bin_41.peg.4213 or bin_41.peg.2657 or bin_41.peg.6200 or bin_41.peg.3521 or bin_41.peg.2260 or bin_41.peg.4213 or bin_41.peg.2657 or bin_41.peg.6200 or bin_41.peg.3521.
- (S)-3-Hydroxytetradecanoyl-CoA ⇌ H2O + (2E)-Tetradecenoyl-CoA in the cytosol. (S)-3-Hydroxytetradecanoyl-CoA hydro-lyase (EC 4.2.1.17, 4.2.1.74), encoded by bin_41.peg.2649 or bin_41.peg.1656 or bin_41.peg.6150 or bin_41.peg.6931 or bin_41.peg.420 or bin_41.peg.3881 or bin_41.peg.7739 or bin_41.peg.7644 or bin_41.peg.1598 or bin_41.peg.223.
- (S)-Hydroxyhexanoyl-CoA ⇌ H2O + (2E)-Hexenoyl-CoA in the cytosol. (S)-Hydroxyhexanoyl-CoA hydro-lyase (EC 4.2.1.-, 4.2.1.17, 4.2.1.74), encoded by bin_41.peg.2649 or bin_41.peg.1656 or bin_41.peg.6150 or bin_41.peg.6931 or bin_41.peg.420 or bin_41.peg.3881 or bin_41.peg.7739 or bin_41.peg.7644 or bin_41.peg.1598 or bin_41.peg.223.